Carnitine shuttle (peroxisomal) in Homo sapiens
Subsystem of blankName (saracardoso/Metabolic_Models), a genome-scale metabolic model of Homo sapiens. It holds 8 reactions and 7 genes.

- L-carnitine [cytosol] + malonyl-carnitin [peroxisome] <=> L-carnitine [peroxisome] + malonyl-carnitin [cytosol]. MAR03027, no gene assigned. PMID 14598172, 18406340, 6361812, 8132483, 1735445, 1988962, 2351134, 2355017, 7892212. MetaNetX MNXR105420.
- CoA + malonyl-carnitin <=> L-carnitine + malonyl-CoA in the peroxisome. MAR03028 (EC 2.3.1.21), encoded by CPT1A or CPT1C or CPT1B. PMID 1735445, 1988962, 2355017, 6361812, 7892212. KEGG R01923; MetaNetX MNXR105343, MNXR107232.
- CoA + O-acetylcarnitine <=> acetyl-CoA + L-carnitine in the peroxisome. MAR03030 (EC 2.3.1.7), encoded by CRAT. PMID 2351134, 12562770, 14598172, 2351134, 6361812, 8132483. KEGG R02396; MetaNetX MNXR96926.
- L-carnitine [cytosol] + L-octanoylcarnitine [peroxisome] <=> L-carnitine [peroxisome] + L-octanoylcarnitine [cytosol]. MAR03033, encoded by SLC25A20 or SLC25A29. PMID 14598172, 18406340, 6361812, 8132483, 1735445, 1988962, 2351134, 2355017, 7892212. MetaNetX MNXR105416.
- CoA + L-octanoylcarnitine <=> L-carnitine + octanoyl-CoA in the peroxisome. MAR03034 (EC 2.3.1.137), encoded by CROT. PMID 1735445, 1988962, 2355017, 6361812, 7892212. KEGG R03779; MetaNetX MNXR108416, MNXR96425.
- L-carnitine [cytosol] + O-propanoylcarnitine [peroxisome] <=> L-carnitine [peroxisome] + O-propanoylcarnitine [cytosol]. MAR03035, encoded by SLC25A20 or SLC25A29. MetaNetX MNXR96897.
- CoA + O-propanoylcarnitine <=> L-carnitine + propanoyl-CoA in the peroxisome. MAR03037 (EC 2.3.1.137), encoded by CRAT. PMID 2351134, 12562770. MetaNetX MNXR124918.
- L-carnitine [cytosol] + O-acetylcarnitine [peroxisome] => L-carnitine [peroxisome] + O-acetylcarnitine [cytosol]. MAR03029, encoded by CRAT. PMID 14598172, 1735445, 18406340, 1988962, 2351134, 2355017, 6361812, 7892212, 8132483. MetaNetX MNXR96898. Closed in the default model.